Cardiolipin Biosynthesis CL(18:2(9Z,12Z)/20:4(5Z,8Z,11Z,14Z)/20:3(11Z,14Z,17Z)/20:2(11Z,14Z)) (SMP0218239)

Organism: Homo sapiens
Category: Metabolite Pathway / Metabolic

Summary
Cardiolipin (CL) is an important component of the inner mitochondrial membrane where it constitutes about 20% of the total lipid composition. It is essential for the optimal function of numerous enzymes that are involved in mitochondrial energy metabolism (Wikipedia). Cardiolipin biosynthesis occurs mainly in the mitochondria, but there also exists an alternative synthesis route for CDP-diacylglycerol that takes place in the endoplasmic reticulum. This second route may supplement this pathway. All membrane-localized enzymes are coloured dark green in the image. First, dihydroxyacetone phosphate (or glycerone phosphate) from glycolysis is used by the cytosolic enzyme glycerol-3-phosphate dehydrogenase [NAD(+)] to synthesize sn-glycerol 3-phosphate. Second, the mitochondrial outer membrane enzyme glycerol-3-phosphate acyltransferase esterifies an acyl-group to the sn-1 position of sn-glycerol 3-phosphate to form 1-acyl-sn-glycerol 3-phosphate (lysophosphatidic acid or LPA). Third, the enzyme 1-acyl-sn-glycerol-3-phosphate acyltransferase converts LPA into phosphatidic acid (PA or 1,2-diacyl-sn-glycerol 3-phosphate) by esterifying an acyl-group to the sn-2 position of the glycerol backbone. PA is then transferred to the inner mitochondrial membrane to continue cardiolipin synthesis. Fourth, magnesium-dependent phosphatidate cytidylyltransferase catalyzes the conversion of PA into CDP-diacylglycerol. Fifth, CDP-diacylglycerol--glycerol-3-phosphate 3-phosphatidyltransferase synthesizes phosphatidylglycerophosphate (PGP). Sixth, phosphatidylglycerophosphatase and protein-tyrosine phosphatase dephosphorylates PGP to form phosphatidylglycerol (PG). Last, cardiolipin synthase catalyzes the synthesis of cardiolipin by transferring a phosphatidyl group from a second CDP-diacylglycerol to PG. It requires a divalent metal cation cofactor.

References
PMID 16678169, PMID 21173190, PMID 22409430, PMID 16460752, PMID 24549054, PMID 7772607, PMID 14702039, PMID 17974005